G_Pentose phosphate pathway in an organism or community that the file does not name
Subsystem of redball (asaldivar93/haematococcus_lacustris), a genome-scale metabolic model of an organism or community that the file does not name. It holds 14 reactions and 23 genes.

reaction | equation | compartment | EC | gene rule | PMID
DRBK: ribokinase (deoxyribose) | ATP + Deoxyribose => 2-Deoxy-D-ribose 5-phosphate + ADP + H+ | cytoplasm | 2.7.1.15 | KAJ9525864.1 or KAJ9526755.1 or KAJ9527636.1 | -
G6PADH: glucose-6-phosphate-1-dehydrogenase (g6p-A) | alpha-D-glucose 6 phosphate + NADP+ => 6-phospho-D-glucono-1,5-lactone + H+ + NADPH | cytoplasm | 1.1.1.49 | KAJ9530406.1 or KAJ9530857.1 or KAJ9534442.1 or KAJ9534573.1 | -
G6PADHh: glucose 6-phosphate dehydrogenase (g6p-A) | alpha-D-glucose 6 phosphate + NADP+ => 6-phospho-D-glucono-1,5-lactone + H+ + NADPH | chloroplast | 1.1.1.49 | KAJ9530406.1 or KAJ9530857.1 or KAJ9534442.1 or KAJ9534573.1 | -
PGLh: 6-phosphogluconolactonase | 6-phospho-D-glucono-1,5-lactone + H2O => 6-Phospho-D-gluconate + H+ | chloroplast | 3.1.1.31 | KAJ9506580.1 or KAJ9518114.1 | -
PGDHh: 6-phosphogluconate dehydrogenase | 6-Phospho-D-gluconate + NADP+ => CO2 + NADPH + D-Ribulose 5-phosphate | chloroplast | 1.1.1.351, 1.1.1.44 | KAJ9528796.1 or KAJ9528991.1 or KAJ9529067.1 | -
G6PBDH: glucose-6-phosphate-1-dehydrogenase (g6p-B) | beta-D-glucose 6-phosphate + NADP+ => 6-phospho-D-glucono-1,5-lactone + H+ + NADPH | cytoplasm | 1.1.1.363, 1.1.1.49 | KAJ9530406.1 or KAJ9530857.1 or KAJ9534442.1 or KAJ9534573.1 | -
G6PBDHh: glucose 6-phosphate dehydrogenase (g6p-B) | beta-D-glucose 6-phosphate + NADP+ => 6-phospho-D-glucono-1,5-lactone + H+ + NADPH | chloroplast | 1.1.1.363, 1.1.1.49 | KAJ9530406.1 or KAJ9530857.1 or KAJ9534442.1 or KAJ9534573.1 | -
GNKh: Gluconokinase | ATP + D-Gluconate => 6-Phospho-D-gluconate + ADP + H+ | chloroplast | 2.7.1.12 | KAJ9521472.1 or KAJ9521762.1 | -
GND: phosphogluconate dehydrogenase | 6-Phospho-D-gluconate + NADP+ => CO2 + NADPH + D-Ribulose 5-phosphate | cytoplasm | 1.1.1.351, 1.1.1.44 | KAJ9528796.1 or KAJ9528991.1 or KAJ9529067.1 | -
PPM: phosphopentomutase | alpha-D-Ribose 1-phosphate <=> alpha-D-Ribose 5-phosphate | cytoplasm | 5.4.2, 5.4.2.2, 5.4.2.7 | KAJ9507175.1 or KAJ9507435.1 | -
PPMh: Phosphopentosemutase | alpha-D-Ribose 1-phosphate <=> alpha-D-Ribose 5-phosphate | chloroplast | 5.4.2, 5.4.2.2, 5.4.2.7 | KAJ9522022.1 or KAJ9523202.1 | -
RPDPK: Ribose-phosphate diphosphokinase, chloroplast | ATP + alpha-D-Ribose 5-phosphate <=> AMP + H+ + 5-Phospho-alpha-D-ribose 1-diphosphate | chloroplast | 2.7.6.1 | KAJ9504835.1 or KAJ9534876.1 or KAJ9518500.1 or KAJ9518798.1 | -
RBK: Ribokinase (ribose) | ATP + D-Ribose => ADP + H+ + alpha-D-Ribose 5-phosphate | cytoplasm | 2.7.1.15 | KAJ9525864.1 or KAJ9526755.1 or KAJ9527636.1 | -
TAh: transaldolase | D-glyceraldehyde 3-phosphate + Sedoheptulose 7-phosphate <=> D-Erythrose 4-phosphate + beta-D-Fructose 6-phosphate | chloroplast | 2.2.1.2 | KAJ9512011.1 | -

Genes: KAJ9525864.1, KAJ9526755.1, KAJ9527636.1, KAJ9530406.1, KAJ9530857.1, KAJ9534442.1, KAJ9534573.1, KAJ9521472.1, KAJ9521762.1, KAJ9528796.1, KAJ9528991.1, KAJ9529067.1, KAJ9506580.1, KAJ9518114.1, KAJ9507175.1, KAJ9507435.1, KAJ9522022.1, KAJ9523202.1, KAJ9504835.1, KAJ9534876.1, KAJ9518500.1, KAJ9518798.1, KAJ9512011.1